Polycyclic aromatic hydrocarbon degradation in Mycobacterium tuberculosis (strain KZN 1435 / MDR)
Subsystem of Path2Models BMID000000140450, a genome-scale metabolic model of Mycobacterium tuberculosis (strain KZN 1435 / MDR). It holds 5 reactions and 24 genes.
The model assigns no subsystems; reactions are grouped by the KEGG pathway of their KEGG reaction, so a group may be only a fragment of its pathway. Arrows are two-way because the pipeline did not curate directions.

1. R05657, EC 2.1.1.-
   1-phenanthrol + CH3-R <=> L-argininium(1+) + 1-methoxyphenanthrene  (intracellular)
   Genes: TBMG_00090 or TBMG_00188 or TBMG_00528 or TBMG_01284 or TBMG_02482 or TBMG_03109 or TBMG_03311 or TBMG_03371

2. R09180, EC 2.1.1.-
   CH3-R + 1-Hydroxy-6-methoxypyrene <=> 1,6-Dimethoxypyrene + L-argininium(1+)  (intracellular)
   Genes: TBMG_00090 or TBMG_00188 or TBMG_00528 or TBMG_01284 or TBMG_02482 or TBMG_03109 or TBMG_03311 or TBMG_03371

3. R09177, EC 2.1.1.-
   H(+) + S-adenosyl-L-homocysteine + 1-Methoxypyrene <=> S-adenosyl-L-methionine + 1-Hydroxypyrene  (intracellular)
   Genes: TBMG_00090 or TBMG_00188 or TBMG_00528 or TBMG_01284 or TBMG_02482 or TBMG_03109 or TBMG_03311 or TBMG_03371

4. Protocatechuate:oxygen 3,4-oxidoreductase (decyclizing), EC 1.13.11.3
   2 H(+) + 3-carboxy-cis,cis-muconate(3-) <=> 3,4-dihydroxybenzoate + dioxygen  (intracellular)

5. R07687, EC 1.14.-.-
   2 H(+) + dioxygen + acene + 2 e(-) <=> Anthracene-9,10-dihydrodiol  (intracellular)
   Genes: TBMG_00137 or TBMG_00331 or TBMG_00781 or TBMG_00793 or TBMG_00908 or TBMG_01706 or TBMG_01714 or TBMG_01716 or TBMG_02114 or TBMG_02212 or TBMG_02218 or TBMG_02327 or TBMG_02586 or TBMG_02725 or TBMG_03165 or TBMG_03727

Genes: TBMG_00090, TBMG_00188, TBMG_00528, TBMG_01284, TBMG_02482, TBMG_03109, TBMG_03311, TBMG_03371, TBMG_00137, TBMG_00331, TBMG_00781, TBMG_00793, TBMG_00908, TBMG_01706, TBMG_01714, TBMG_01716, TBMG_02114, TBMG_02212, TBMG_02218, TBMG_02327, TBMG_02586, TBMG_02725, TBMG_03165, TBMG_03727